NL_bin_38_pep (JianfengLiu1/Biohydrogen_GEMs_iMeta): Nucleotide Salvage Pathway
Organism: an organism or community that the file does not name
72 reactions and 38 genes.
The model file names no subsystems; reactions are grouped by the subsystem or pathway that their identifiers have in BiGG, VMH, KEGG or MetaCyc, so a group may be only a fragment of its pathway.

- AMP + ATP <-> 2 ADP in the cytosol. Adenylate kinase (EC 2.7.4.3), encoded by NL_bin_38_GM001280.
- AMP + GTP <-> ADP + GDP in the cytosol. Adentylate kinase (GTP) (EC 2.7.4.10, 2.7.4.4), encoded by NL_bin_38_GM001280.
- ADPribose + H2O -> AMP + 2 H+ + Alpha-D-Ribose 5-phosphate in the cytosol. ADPribose diphosphatase (EC 3.6.1.13), encoded by NL_bin_38_GM001586.
- ATP + H2O + H+ -> ITP + Ammonium in the cytosol. ATP amine hydrolysis (spontaneous) (EC 3.5.4.17, 3.5.4.18), spontaneous (no gene).
- AMP + ITP <-> ADP + IDP in the cytosol. Adentylate kinase (ITP), encoded by NL_bin_38_GM001280.
- H2O + ITP -> H+ + IDP + Phosphate in the cytosol. Nucleoside-triphosphatase (ITP) (EC 3.6.1.5), encoded by NL_bin_38_GM000893 or NL_bin_38_GM001219.
- H2O + ITP -> H+ + IMP + Diphosphate in the cytosol. Nucleoside triphosphate pyrophosphorylase (itp) (EC 3.6.1.-, 3.6.1.8, 3.6.1.9), encoded by NL_bin_38_GM001324.
- H2O + IMP -> Inosine + Phosphate in the cytosol. 5'-nucleotidase (IMP) (EC 3.1.3.5, 3.1.3.99), encoded by NL_bin_38_GM000463.
- Inosine + Phosphate <-> Hypoxanthine + Alpha-D-Ribose 1-phosphate in the cytosol. Purine-nucleoside phosphorylase (Inosine) (EC 2.4.2.1, 2.4.2.15), encoded by NL_bin_38_GM000027 or NL_bin_38_GM000854.
- H2O + Hypoxanthine + NAD+ -> H+ + NADH + Xanthine in the cytosol. Hypoxanthine dehydrogenase (EC 1.17.1.4), encoded by NL_bin_38_GM001424 and NL_bin_38_GM001425.
- Phosphate + Xanthosine <-> Alpha-D-Ribose 1-phosphate + Xanthine in the cytosol. Purine-nucleoside phosphorylase (Xanthosine) (EC 2.4.2.-, 2.4.2.1), encoded by NL_bin_38_GM000027 or NL_bin_38_GM000854.
- Adenosine + Phosphate <-> Adenine + Alpha-D-Ribose 1-phosphate in the cytosol. Purine-nucleoside phosphorylase (Adenosine) (EC 2.4.2.1), encoded by NL_bin_38_GM000027 or NL_bin_38_GM000854.
- Adenine + 5-Phospho-alpha-D-ribose 1-diphosphate -> AMP + Diphosphate in the cytosol. Adenine phosphoribosyltransferase (EC 2.4.2.7, 2.4.2.8), encoded by NL_bin_38_GM001014.
- Deoxyadenosine + Phosphate <-> 2-Deoxy-D-ribose 1-phosphate + Adenine in the cytosol. Purine-nucleoside phosphorylase (Deoxyadenosine) (EC 2.4.2.1), encoded by NL_bin_38_GM000027 or NL_bin_38_GM000854.
- Deoxyuridine + Phosphate <-> 2-Deoxy-D-ribose 1-phosphate + Uracil in the cytosol. Deoxyuridine phosphorylase (EC 2.4.2.1, 2.4.2.2, 2.4.2.3, 2.4.2.4), encoded by NL_bin_38_GM000262 or NL_bin_38_GM000854.
- Deoxyguanosine + Phosphate <-> 2-Deoxy-D-ribose 1-phosphate + Guanine in the cytosol. Purine-nucleoside phosphorylase (Deoxyguanosine) (EC 2.4.2.1, 2.4.2.4), encoded by NL_bin_38_GM000027 or NL_bin_38_GM000854.
- Deoxyinosine + Phosphate <-> 2-Deoxy-D-ribose 1-phosphate + Hypoxanthine in the cytosol. Purine-nucleoside phosphorylase (Deoxyinosine) (EC 2.4.2.1, 2.4.2.4), encoded by NL_bin_38_GM000027 or NL_bin_38_GM000854.
- Phosphate + Thymidine <-> 2-Deoxy-D-ribose 1-phosphate + Thymine in the cytosol. Thymidine phosphorylase (EC 2.4.2.2, 2.4.2.4), encoded by NL_bin_38_GM000262.
- Guanine + H2O + H+ -> Ammonium + Xanthine in the cytosol. Guanine deaminase (EC 3.5.4.3), encoded by NL_bin_38_GM000981.
- 5-Phospho-alpha-D-ribose 1-diphosphate + Xanthine -> Diphosphate + Xanthosine 5'-phosphate in the cytosol. Xanthine phosphoribosyltransferase (EC 2.4.2.22, 2.4.2.8), encoded by NL_bin_38_GM001717.
- H2O + Xanthosine 5'-phosphate -> Phosphate + Xanthosine in the cytosol. 5'-nucleotidase (XMP) (EC 3.1.3.5), encoded by NL_bin_38_GM000463 or NL_bin_38_GM000561.
- Guanosine + Phosphate <-> Guanine + Alpha-D-Ribose 1-phosphate in the cytosol. Purine-nucleoside phosphorylase (Guanosine) (EC 2.4.2.1, 2.4.2.15), encoded by NL_bin_38_GM000027 or NL_bin_38_GM000854.
- Phosphate + Uridine <-> Alpha-D-Ribose 1-phosphate + Uracil in the cytosol. Pyrimidine-nucleoside phosphorylase (uracil) (EC 2.4.2.2, 2.4.2.3), encoded by NL_bin_38_GM000262.
- 5-Phospho-alpha-D-ribose 1-diphosphate + Uracil -> Diphosphate + UMP in the cytosol. Uracil phosphoribosyltransferase (EC 2.4.2.9), encoded by NL_bin_38_GM001411.
- H2O + UMP -> Phosphate + Uridine in the cytosol. 5'-nucleotidase (UMP) (EC 3.1.3.5), encoded by NL_bin_38_GM000463 or NL_bin_38_GM000561 or NL_bin_38_GM001168.
- ATP + Uridine -> ADP + H+ + UMP in the cytosol. Uridine kinase  ATPUridine (EC 2.7.1.213, 2.7.1.48), encoded by NL_bin_38_GM000090 or NL_bin_38_GM001201.
- ATP + UMP <-> ADP + UDP in the cytosol. UMP kinase (EC 2.7.4.14, 2.7.4.22, 2.7.4.4), encoded by NL_bin_38_GM000240 or NL_bin_38_GM000846.
- GTP + Uridine -> GDP + H+ + UMP in the cytosol. Uridine kinase (GTP:Uridine) (EC 2.7.1.48), encoded by NL_bin_38_GM000090 or NL_bin_38_GM001201.
- Cytosine + H2O + H+ -> Ammonium + Uracil in the cytosol. Cytosine deaminase (EC 3.5.4.1), encoded by NL_bin_38_GM000268.
- ATP + CMP <-> ADP + CDP in the cytosol. Cytidylate kinase (CMP) (EC 2.7.4.14, 2.7.4.25), encoded by NL_bin_38_GM000846.
- DATP + H2O + H+ -> DITP(4-) + Ammonium in the cytosol. DATP amine hydrolysis (spontaneous), spontaneous (no gene).
- DITP(4-) + H2O -> DIMP C10H12N4O7P + H+ + Diphosphate in the cytosol. Nucleoside triphosphate pyrophosphorylase (ditp) (EC 3.6.1.-, 3.6.1.66), encoded by NL_bin_38_GM001324.
- DIMP C10H12N4O7P + H2O -> Deoxyinosine + Phosphate in the cytosol. 5'-nucleotidase (dIMP), encoded by NL_bin_38_GM001759.
- 2 GTP -> Cyclic diguanosine monophosphate + 2 Diphosphate in the cytosol. Diguanylate cyclase, encoded by NL_bin_38_GM000306 or NL_bin_38_GM000324 or NL_bin_38_GM000454 or NL_bin_38_GM001090.
- 5-Phosphoguanylyl(3->5)guanosine + H2O -> 2 GMP + H+ in the cytosol. Linear diguanylate phosphodiesterase, no gene assigned.
- ATP + GMP <-> ADP + GDP in the cytosol. Guanylate kinase (GMP:ATP) (EC 2.7.4.8), encoded by NL_bin_38_GM000044.
- GMP + H2O -> Guanosine + Phosphate in the cytosol. 5'-nucleotidase (GMP) (EC 3.1.3.5), encoded by NL_bin_38_GM000463 or NL_bin_38_GM000561.
- ATP + UDP <-> ADP + UTP in the cytosol. Nucleoside-diphosphate kinase (ATP:UDP) (EC 2.7.4.6), no gene assigned.
- H2O + UTP -> H+ + Diphosphate + UMP in the cytosol. Nucleoside triphosphate pyrophosphorylase (utp) (EC 3.6.1.8, 3.6.1.9), encoded by NL_bin_38_GM001260 or NL_bin_38_GM001324.
- ATP + H+ + Nicotinate D-ribonucleotide <-> Deamino-NAD+ + Diphosphate in the cytosol. Nicotinate-nucleotide adenylyltransferase (EC 2.7.7.1, 2.7.7.18), encoded by NL_bin_38_GM000640.
- CMP + H2O -> Cytidine + Phosphate in the cytosol. 5'-nucleotidase (CMP) (EC 3.1.3.5, 3.1.3.91), encoded by NL_bin_38_GM000463 or NL_bin_38_GM000561 or NL_bin_38_GM001205.
- Cytidine + H2O + H+ -> Ammonium + Uridine in the cytosol. Cytidine deaminase (EC 3.5.4.5), encoded by NL_bin_38_GM000300.
- ATP + Cytidine -> ADP + CMP + H+ in the cytosol. ATP:cytidine 5'-phosphotransferase (EC 2.7.1.213, 2.7.1.48), encoded by NL_bin_38_GM000090 or NL_bin_38_GM001201.
- Cytidine + GTP -> CMP + GDP + H+ in the cytosol. Cytidine kinase (GTP) (EC 2.7.1.213, 2.7.1.48), encoded by NL_bin_38_GM000090 or NL_bin_38_GM001201.
- AMP + H2O -> Adenosine + Phosphate in the cytosol. 5'-nucleotidase (AMP) (EC 3.1.3.5), encoded by NL_bin_38_GM000463 or NL_bin_38_GM000561 or NL_bin_38_GM001205.
- Adenosine + ATP -> ADP + AMP + H+ in the cytosol. Adenosine kinase (EC 2.7.1.20, 2.7.1.74), encoded by NL_bin_38_GM001280.
- GTP + H2O -> GDP + H+ + Phosphate in the cytosol. Nucleoside-triphosphatase (GTP) (EC 3.6.1.15, 3.6.1.5, 3.6.5.1, 3.6.5.2, 3.6.5.3, 3.6.5.4, 3.6.5.5, 3.6.5.6), encoded by NL_bin_38_GM000893 or NL_bin_38_GM001024 or NL_bin_38_GM001219 or NL_bin_38_GM001579.
- CTP + H2O -> CDP + H+ + Phosphate in the cytosol. Nucleoside-triphosphatase (CTP) (EC 3.6.1.15, 3.6.1.5), encoded by NL_bin_38_GM000893 or NL_bin_38_GM001219 or NL_bin_38_GM001563.
- DGTP + H2O -> DGMP + H+ + Diphosphate in the cytosol. Nucleoside triphosphate pyrophosphorylase (dgtp) (EC 3.6.1.-, 3.6.1.19, 3.6.1.9), encoded by NL_bin_38_GM001324.
- ATP + DGMP <-> ADP + DGDP in the cytosol. Deoxyguanylate kinase (dGMP:ATP) (EC 2.7.4.12, 2.7.4.13, 2.7.4.8), encoded by NL_bin_38_GM000044.
- DGMP + H2O -> Deoxyguanosine + Phosphate in the cytosol. 5'-nucleotidase (dGMP) (EC 3.1.3.5, 3.1.3.89), encoded by NL_bin_38_GM000463 or NL_bin_38_GM000561 or NL_bin_38_GM001759.
- GTP + H2O -> GMP + H+ + Diphosphate in the cytosol. Nucleoside triphosphate pyrophosphorylase (gtp) (EC 3.6.1.-, 3.6.1.8, 3.6.1.9), encoded by NL_bin_38_GM001324.
- CTP + H2O -> CMP + H+ + Diphosphate in the cytosol. Nucleoside triphosphate pyrophosphorylase (ctp) (EC 3.6.1.65, 3.6.1.8, 3.6.1.9), encoded by NL_bin_38_GM001324.
- DATP + H2O -> DAMP + H+ + Diphosphate in the cytosol. Nucleoside triphosphate pyrophosphorylase (datp) (EC 3.6.1.19, 3.6.1.9), encoded by NL_bin_38_GM001324.
- ATP + DAMP <-> ADP + DADP in the cytosol. Deoxyadenylate kinase (EC 2.7.4.11, 2.7.4.13, 2.7.4.3), encoded by NL_bin_38_GM001280.
- DAMP + H2O -> Deoxyadenosine + Phosphate in the cytosol. 5'-nucleotidase (dAMP) (EC 3.1.3.5, 3.1.3.89), encoded by NL_bin_38_GM000463 or NL_bin_38_GM000561 or NL_bin_38_GM001759.
- ATP + H2O -> AMP + H+ + Diphosphate in the cytosol. Nucleoside triphosphate pyrophosphorylase (atp) (EC 3.6.1.8, 3.6.1.9), encoded by NL_bin_38_GM001324.
- DTTP + H2O -> DTMP + H+ + Diphosphate in the cytosol. Nucleoside triphosphate pyrophosphorylase (dttp) (EC 3.6.1.19, 3.6.1.9), encoded by NL_bin_38_GM001260 or NL_bin_38_GM001324.
- ATP + DTMP <-> ADP + DTDP in the cytosol. DTMP kinase (EC 2.7.4.12, 2.7.4.13, 2.7.4.9), encoded by NL_bin_38_GM000864.
- DTMP + H2O -> Phosphate + Thymidine in the cytosol. 5'-nucleotidase (dTMP) (EC 3.1.3.35, 3.1.3.5, 3.1.3.89), encoded by NL_bin_38_GM000561 or NL_bin_38_GM001168 or NL_bin_38_GM001759.
- ATP + Thymidine -> ADP + DTMP + H+ in the cytosol. Thymidine kinase (ATP:thymidine) (EC 2.7.1.145, 2.7.1.21), encoded by NL_bin_38_GM000884.
- DGTP + H2O -> Deoxyguanosine + Inorganic triphosphate in the cytosol. Nucleoside triphosphate tripolyhydrolase (EC 3.1.5.1), encoded by NL_bin_38_GM001009.
- ADP + Reduced thioredoxin -> DADP + H2O + Oxidized thioredoxin in the cytosol. Ribonucleoside-diphosphate reductase (ADP) (EC 1.17.4.1), no gene assigned.
- CTP + Reduced thioredoxin -> DCTP + H2O + Oxidized thioredoxin in the cytosol. Ribonucleoside triphosphate reductase  CTP (EC 1.17.4.2), no gene assigned.
- DCTP + H2O -> DCMP + H+ + Diphosphate in the cytosol. Nucleoside triphosphate pyrophosphorylase (dctp) (EC 3.6.1.12, 3.6.1.65, 3.6.1.9), encoded by NL_bin_38_GM001324.
- ATP + DCMP <-> ADP + DCDP in the cytosol. Cytidylate kinase (dCMP) (EC 2.7.4.13, 2.7.4.14, 2.7.4.25), encoded by NL_bin_38_GM000846.
- DCMP + H2O -> Deoxycytidine + Phosphate in the cytosol. 5'-nucleotidase (dCMP) (EC 3.1.3.5, 3.1.3.89), encoded by NL_bin_38_GM000561 or NL_bin_38_GM001759.
- Deoxycytidine + H2O + H+ -> Deoxyuridine + Ammonium in the cytosol. Deoxycytidine deaminase (EC 3.5.4.5), encoded by NL_bin_38_GM000300.
- ATP + Deoxyuridine -> ADP + DUMP + H+ in the cytosol. Deoxyuridine kinase (ATP:Deoxyuridine) (EC 2.7.1.145, 2.7.1.21), encoded by NL_bin_38_GM000884.
- DUMP + H2O -> Deoxyuridine + Phosphate in the cytosol. 5'-nucleotidase (dUMP) (EC 3.1.3.5, 3.1.3.89), encoded by NL_bin_38_GM000561 or NL_bin_38_GM001168 or NL_bin_38_GM001759.
- ATP + DUMP <-> ADP + DUDP in the cytosol. Uridylate kinase (dUMP) (EC 2.7.4.13, 2.7.4.4, 2.7.4.9), encoded by NL_bin_38_GM000240 or NL_bin_38_GM000846.
- ATP + DUDP <-> ADP + DUTP in the cytosol. Nucleoside-diphosphate kinase (ATP:dUDP) (EC 2.7.4.6), no gene assigned.